A KEGG organism pathway
Organism: Serratia sp. UGAL515B_01 (Prokaryotes > Bacteria > Enterobacteria > Serratia)
Projected from a reference pathway through KEGG orthologs, so not all of it need apply to this organism.
Only part of this genome's gene assignments is listed here.

Reaction sequence 1
(1) Sedoheptulose 7-phosphate <=> D-glycero-beta-D-manno-Heptose 7-phosphate (R05645, EC 5.3.1.28). Catalysed by D-sedoheptulose 7-phosphate isomerase: lpcA (OK023_14110).
(2) D-glycero-beta-D-manno-Heptose 7-phosphate => D-glycero-beta-D-manno-Heptose 1,7-bisphosphate. ATP + D-glycero-beta-D-manno-Heptose 7-phosphate <=> ADP + D-glycero-beta-D-manno-Heptose 1,7-bisphosphate (R05646, EC 2.7.1.167). Catalysed by D-beta-D-heptose 7-phosphate kinase / D-beta-D-heptose 1-phosphate adenosyltransferase: hldE (OK023_14835).
(3) D-glycero-beta-D-manno-Heptose 1,7-bisphosphate => D-glycero-beta-D-manno-Heptose 1-phosphate. D-glycero-beta-D-manno-Heptose 1,7-bisphosphate + H2O <=> D-glycero-beta-D-manno-Heptose 1-phosphate + Orthophosphate (R05647, EC 3.1.3.82). Catalysed by D-glycero-D-manno-heptose 1,7-bisphosphate phosphatase: gmhB (OK023_11880).
(4) D-glycero-beta-D-manno-Heptose 1-phosphate => ADP-D-glycero-beta-D-manno-heptose. ATP + D-glycero-beta-D-manno-Heptose 1-phosphate <=> Diphosphate + ADP-D-glycero-beta-D-manno-heptose (R05644, EC 2.7.7.70). Catalysed by D-beta-D-heptose 7-phosphate kinase / D-beta-D-heptose 1-phosphate adenosyltransferase: hldE.
(5) ADP-D-glycero-beta-D-manno-heptose <=> ADP-L-glycero-beta-D-manno-heptose (R05176, EC 5.1.3.20). Catalysed by ADP-L-glycero-D-manno-heptose 6-epimerase: rfaD (OK023_18055).

Reaction sequence 2 (genes listed for only part of it)
(1) D-Ribulose 5-phosphate <=> D-Arabinose 5-phosphate. Reaction R01530.
(2) D-Arabinose 5-phosphate => 3-Deoxy-D-manno-octulosonate 8-phosphate. Reaction R03254.
(3) 3-Deoxy-D-manno-octulosonate 8-phosphate => 3-Deoxy-D-manno-octulosonate. 3-Deoxy-D-manno-octulosonate 8-phosphate + H2O <=> 3-Deoxy-D-manno-octulosonate + Orthophosphate (R03350, EC 3.1.3.45). Catalysed by 3-deoxy-D-manno-octulosonate 8-phosphate phosphatase (KDO 8-P phosphatase): kdsC (OK023_15285).
(4) 3-Deoxy-D-manno-octulosonate => CMP-3-deoxy-D-manno-octulosonate. CTP + 3-Deoxy-D-manno-octulosonate <=> Diphosphate + CMP-3-deoxy-D-manno-octulosonate (R03351, EC 2.7.7.38). Catalysed by 3-deoxy-manno-octulosonate cytidylyltransferase (CMP-KDO synthetase): kdsB (OK023_05965).

Reaction sequence 3 (genes listed for only part of it)
(1) Sedoheptulose 7-phosphate <=> D-glycero-alpha-D-manno-Heptose 7-phosphate (R09769, EC 5.3.1.28). Catalysed by D-sedoheptulose 7-phosphate isomerase: lpcA.
(2) D-glycero-alpha-D-manno-Heptose 7-phosphate => D-glycero-alpha-D-manno-Heptose 1,7-bisphosphate. Reaction R09770.
(3) D-glycero-alpha-D-manno-Heptose 1,7-bisphosphate => D-glycero-alpha-D-manno-Heptose 1-phosphate. D-glycero-alpha-D-manno-Heptose 1,7-bisphosphate + H2O <=> D-glycero-alpha-D-manno-Heptose 1-phosphate + Orthophosphate (R09771, EC 3.1.3.83). Catalysed by D-glycero-D-manno-heptose 1,7-bisphosphate phosphatase: gmhB.
(4) D-glycero-alpha-D-manno-Heptose 1-phosphate => GDP-D-glycero-alpha-D-manno-heptose. Reaction R09772.

Further reactions
* UDP-L-Ara4O => UDP-L-Ara4N. UDP-L-Ara4O + L-Glutamate <=> UDP-L-Ara4N + 2-Oxoglutarate (R07659, EC 2.6.1.87). Catalysed by UDP-4-amino-4-deoxy-L-arabinose-oxoglutarate aminotransferase: arnB (OK023_09230).
* UDP-L-Ara4FN => Undecaprenyl phosphate alpha-L-Ara4FN. UDP-L-Ara4FN + di-trans,poly-cis-Undecaprenyl phosphate <=> Undecaprenyl phosphate alpha-L-Ara4FN + UDP (R07661, EC 2.4.2.53). Catalysed by undecaprenyl-phosphate 4-deoxy-4-formamido-L-arabinose transferase: arnC (OK023_09225).
* dTDP-glucose => dTDP-4-oxo-6-deoxy-D-glucose. dTDP-glucose <=> dTDP-4-oxo-6-deoxy-D-glucose + H2O (R06513, EC 4.2.1.46). Catalysed by dTDP-glucose 4,6-dehydratase: rffG (OK023_18360).
* UDP-N-acetyl-alpha-D-glucosamine <=> UDP-N-acetyl-D-mannosamine (R00420, EC 5.1.3.14). Catalysed by UDP-N-acetylglucosamine 2-epimerase (non-hydrolysing): wecB (OK023_18350).
* N-Acetyl-alpha-D-glucosamine 1-phosphate => UDP-N-acetyl-alpha-D-glucosamine. UTP + N-Acetyl-alpha-D-glucosamine 1-phosphate <=> Diphosphate + UDP-N-acetyl-alpha-D-glucosamine (R00416, EC 2.7.7.23). Catalysed by bifunctional UDP-N-acetylglucosamine pyrophosphorylase / glucosamine-1-phosphate N-acetyltransferase: glmU (OK023_17380).

Name of this pathway: O-Antigen nucleotide sugar biosynthesis - Serratia sp. UGAL515B_01
KEGG pathway seru00541
Class: Metabolism > Glycan biosynthesis and metabolism

Modules complete in this genome
* CMP-KDO biosynthesis, ribulose-5P => CMP-KDO (M00063)
* ADP-LDmanHep biosynthesis, sedoheptulose-7P => ADP-LDmanHep (M00064)
* Und-P-alpha-L-Ara4N biosynthesis, UDP-Glc => UDP-L-Ara4FN => Und-P-alpha-L-Ara4N (M00761)
* UDP-ManNAcA biosynthesis, UDP-GlcNAc => UDP-ManNAcA (M01014)
